Cardiolipin Biosynthesis CL(16:0/17:0/18:0/i-18:0) (SMP0223812)

Organism: Homo sapiens
Category: Metabolite Pathway / Metabolic

Description:
Cardiolipin (CL) is an important component of the inner mitochondrial membrane where it constitutes about 20% of the total lipid composition. It is essential for the optimal function of numerous enzymes that are involved in mitochondrial energy metabolism (Wikipedia). Cardiolipin biosynthesis occurs mainly in the mitochondria, but there also exists an alternative synthesis route for CDP-diacylglycerol that takes place in the endoplasmic reticulum. This second route may supplement this pathway. All membrane-localized enzymes are coloured dark green in the image. First, dihydroxyacetone phosphate (or glycerone phosphate) from glycolysis is used by the cytosolic enzyme glycerol-3-phosphate dehydrogenase [NAD(+)] to synthesize sn-glycerol 3-phosphate. Second, the mitochondrial outer membrane enzyme glycerol-3-phosphate acyltransferase esterifies an acyl-group to the sn-1 position of sn-glycerol 3-phosphate to form 1-acyl-sn-glycerol 3-phosphate (lysophosphatidic acid or LPA). Third, the enzyme 1-acyl-sn-glycerol-3-phosphate acyltransferase converts LPA into phosphatidic acid (PA or 1,2-diacyl-sn-glycerol 3-phosphate) by esterifying an acyl-group to the sn-2 position of the glycerol backbone. PA is then transferred to the inner mitochondrial membrane to continue cardiolipin synthesis. Fourth, magnesium-dependent phosphatidate cytidylyltransferase catalyzes the conversion of PA into CDP-diacylglycerol. Fifth, CDP-diacylglycerol--glycerol-3-phosphate 3-phosphatidyltransferase synthesizes phosphatidylglycerophosphate (PGP). Sixth, phosphatidylglycerophosphatase and protein-tyrosine phosphatase dephosphorylates PGP to form phosphatidylglycerol (PG). Last, cardiolipin synthase catalyzes the synthesis of cardiolipin by transferring a phosphatidyl group from a second CDP-diacylglycerol to PG. It requires a divalent metal cation cofactor.

References:
PMID 16678169, PMID 21173190, PMID 22409430, PMID 16460752, PMID 24549054, PMID 7772607, PMID 14702039, PMID 17974005